Path2Models BMID000000140819: Stilbenoid, diarylheptanoid and gingerol biosynthesis
Organism: Rhodopseudomonas palustris (strain TIE-1)
1 reaction and 1 gene.
The model assigns no subsystems; reactions are grouped by the KEGG pathway of their KEGG reaction, so a group may be only a fragment of its pathway. Arrows are two-way because the pipeline did not curate directions.

reaction | equation | compartment | EC | gene rule | PMID
R04257 | piceatannol ⇌ trans-resveratrol | intracellular | 1.14.-.- | Rpal_4299 | -